One subsystem of Diaphorobacter-nitroreducens (paromita98/RECONSTRUCTION-OF-GENOME-SCALE-METABOLIC-MODEL), a genome-scale metabolic model of Diaphorobacter nitroreducens: 15 reactions and 10 genes.

1. quinone reductase, EC 7.1.1.2, 1.6.5.3
   H+ + NADH + Menaquinone 7 → NAD + mql7  (cytosol)
   Genes: NZ_CP016278_1_1118562_1119161 or NZ_CP016278_1_3183766_3183170 or NZ_CP016278_1_411524_413077

2. NADH:ubiquinone oxidoreductase, EC 7.1.1.2, 1.6.5.3
   H+ + NADH + Q → NAD + QH2  (cytosol)
   Genes: (NZ_CP016278_1_2272891_2271641 and NZ_CP016278_1_2277726_2276713 and (NZ_CP016278_1_2281157_2279952 or NZ_CP016278_1_4005098_4006657) and NZ_CP016278_1_2283225_2281762) or NZ_CP016278_1_411524_413077

3. cytochrome oxidase bd (ubiquinol-8: 2 protons) (periplasm), EC 7.1.1.7, 1.10.3.14
   2 H+ [cytosol] + 0.5 O2 [cytosol] + Ubiquinol-8 [cytosol] → H2O [cytosol] + 2 H+ [extracellular space] + Ubiquinone-8 [cytosol]
   Genes: NZ_CP016278_1_950590_952101 and NZ_CP016278_1_952221_953354

4. NADH dehydrogenase (ubiquinone-8 & 3 protons) (periplasm), EC 7.1.1.2, 1.6.5.3
   5 H+ [cytosol] + NADH [cytosol] + Ubiquinone-8 [cytosol] ⇌ NAD [cytosol] + 4 H+ [extracellular space] + Ubiquinol-8 [cytosol]
   Genes: NZ_CP016278_1_411524_413077

5. dihydronicotinamide adenine dinucleotide-coenzyme Q reductase, EC 7.1.1.2, 1.6.5.3
   H+ + NADH + Ubiquinone-8 → NAD + Ubiquinol-8  (cytosol)
   Genes: NZ_CP016278_1_411524_413077

6. Complex I dehydrogenase, EC 7.1.1.2, 1.6.5.3
   H+ + NADH + Ubiquinone-6 → NAD + Ubiquinol-6  (cytosol)
   Genes: NZ_CP016278_1_411524_413077

7. ubiquinol oxidase, EC 7.1.1.7, 1.10.3.14
   4 H+ [cytosol] + O2 [cytosol] + 2 Ubiquinol-8 [cytosol] → 2 H2O [cytosol] + 4 H+ [extracellular space] + 2 Ubiquinone-8 [cytosol]
   Genes: NZ_CP016278_1_950590_952101 and NZ_CP016278_1_952221_953354

8. NADH dehydrogenase (menaquinone-7 & 4 protons), EC 7.1.1.2, 1.6.5.3
   5 H+ [cytosol] + NADH [cytosol] + Menaquinone 7 [cytosol] → NAD [cytosol] + 4 H+ [extracellular space] + mql7 [cytosol]
   Genes: NZ_CP016278_1_411524_413077

9. NADH dehydrogenase (methylmenaquinone-7 & 4 protons), EC 7.1.1.2, 1.6.5.3
   5 H+ [cytosol] + NADH [cytosol] + methylmenaquinone 7 [cytosol] ⇌ NAD [cytosol] + 4 H+ [extracellular space] + methymenaquinol 7 [cytosol]
   Genes: NZ_CP016278_1_411524_413077

10. NADH dehydrogenase (menaquinone-8 & 0 protons), EC 7.1.1.2, 1.6.5.3
   H+ + NADH + Menaquinone 8 → NAD + Menaquinol 8  (cytosol)
   Genes: NZ_CP016278_1_411524_413077

11. NADH dehydrogenase (menaquinone-8 & 3 protons) (periplasm), EC 7.1.1.2, 1.6.5.3
   NAD [cytosol] + 3 H+ [extracellular space] + Menaquinol 8 [cytosol] → 4 H+ [cytosol] + NADH [cytosol] + Menaquinone 8 [cytosol]
   Genes: NZ_CP016278_1_411524_413077

12. NADH dehydrogenase (menaquinone-8 & 2 protons), EC 7.1.1.2, 1.6.5.3
   3 H+ [cytosol] + NADH [cytosol] + Menaquinone 8 [cytosol] → NAD [cytosol] + 2 H+ [extracellular space] + Menaquinol 8 [cytosol]
   Genes: NZ_CP016278_1_411524_413077

13. NADH dehydrogenase (demethylmenaquinone-8 & 3 protons) (periplasm), EC 7.1.1.2, 1.6.5.3
   NAD [cytosol] + 3 H+ [extracellular space] + 2-Demethylmenaquinol 8 [cytosol] → 4 H+ [cytosol] + NADH [cytosol] + 2-Demethylmenaquinone 8 [cytosol]
   Genes: NZ_CP016278_1_411524_413077

14. quinone reductase, EC 7.1.1.2, 1.6.5.3
   H+ + NADH + 2-Demethylmenaquinone 8 → NAD + 2-Demethylmenaquinol 8  (cytosol)
   Genes: NZ_CP016278_1_1118562_1119161 or NZ_CP016278_1_3183766_3183170 or NZ_CP016278_1_411524_413077

15. NADH dehydrogenase (demethylmenaquinone-8 & 2.8 protons), EC 7.1.1.2, 1.6.5.3
   3.8 H+ [cytosol] + NADH [cytosol] + 2-Demethylmenaquinone 8 [cytosol] → NAD [cytosol] + 2.8 H+ [extracellular space] + 2-Demethylmenaquinol 8 [cytosol]
   Genes: NZ_CP016278_1_411524_413077

Subsystem: NADH to cytochrome bd oxidase electron transfer I